Aminosugar metabolism in Escherichia coli AI27
Subsystem of AGORA2 Escherichia coli AI27, a genome-scale metabolic model of Escherichia coli AI27, version 2.01. It holds 17 reactions and 28 genes.

1. N-Acetylneuraminate lyase, EC 4.1.3.3
   N-acetylneuraminate → N-acetyl-D-mannosamine + Pyruvate  (cytosol)
   Genes: (WP_000224714.1 or ECAI27_RS14140) or (WP_000224714.1 or ECAI27_RS14140)

2. N-Acetyl-D-Mannosamine Kinase, EC 2.7.1.60
   N-acetyl-D-mannosamine + ATP → N-acetyl-D-mannosamine 6-phosphate(2-) + ADP + H+  (cytosol)
   Genes: WP_000209015.1 or ECAI27_RS14125

3. N-acetylmannosamine 6-phosphate epimerase, EC 5.1.3.9
   N-acetyl-D-mannosamine 6-phosphate(2-) ⇌ N-acetyl-D-glucosamine 6-phosphate(2-)  (cytosol)
   Genes: ECAI27_RS14130

4. Phosphoacetylglucosamine Mutase, EC 5.4.2.3
   N-acetyl-D-glucosamine 6-phosphate(2-) ⇌ N-Acetyl-D-glucosamine 1-phosphate  (cytosol)
   Genes: ECAI27_RS10170 or WP_000090634.1 or WP_000816471.1

5. UDP-N-Acetylglucosamine Diphosphorylase, EC 2.7.7.23
   N-Acetyl-D-glucosamine 1-phosphate + H+ + UTP → Diphosphate + UDP-N-acetyl-alpha-D-glucosamine(2-)  (cytosol)
   Genes: 1089445.3.991_5_4.peg

6. UDP-N-acetylglucosamine 2-epimerase, EC 5.1.3.14
   UDP-N-acetyl-alpha-D-glucosamine(2-) ⇌ UDP-N-acetyl-D-mannosamine  (cytosol)
   Genes: ECAI27_RS13915

7. UDP-N-acetyl-D-mannosamine oxidoreductase, EC 1.1.1.336
   H2O + 2 NAD+ + UDP-N-acetyl-D-mannosamine → 3 H+ + 2 NADH + UDP-N-acetyl-D-mannosaminouronate  (cytosol)
   Genes: ECAI27_RS13910 or WP_000006625.1

8. UDP-N-acetyl-D-glucosamine 2-epimerase (Hydrolysis), EC 3.2.1.183, 5.1.3.14, 5.1.3.7
   H2O + UDP-N-acetyl-alpha-D-glucosamine(2-) ⇌ N-acetyl-D-mannosamine + H+ + UDP  (cytosol)
   Genes: ECAI27_RS13915

9. UDP-N-Acetylglucosamine 4-Epimerase, EC 5.1.3.7
   UDP-N-acetyl-alpha-D-glucosamine(2-) ⇌ UDP-N-acetyl-D-galactosamine(2-)  (cytosol)
   Genes: ECAI27_RS14435 or (ECAI27_RS14435 or WP_001265443.1)

10. UDP-N-acetylglucosamine acyltransferase, EC 2.3.1.129
   (R)-3-Hydroxytetradecanoyl-[acyl-carrier protein] + UDP-N-acetyl-alpha-D-glucosamine(2-) ⇌ acyl carrier protein + UDP-3-O-(3-hydroxytetradecanoyl)-N-acetylglucosamine  (cytosol)
   Genes: WP_000565966.1 or ECAI27_RS13345

11. UDP-N-acetylglucosamine 1-carboxyvinyltransferase (EC 2.5.1.7)
   Phosphoenolpyruvate + UDP-N-acetyl-alpha-D-glucosamine(2-) ⇌ phosphate + UDP-N-acetyl-3-O-(1-carboxyvinyl)-D-glucosamine  (cytosol)
   Genes: WP_000357259.1 or ECAI27_RS14000

12. N-Acetylglucosamine-6-Phosphate Deacetylase, EC 3.5.1.25
   N-acetyl-D-glucosamine 6-phosphate(2-) + H2O → Acetate + D-Glucosamine 6-phosphate  (cytosol)
   Genes: WP_001324786.1 or WP_000271168.1 or ECAI27_RS01930

13. Glucosamine-6-Phosphate Deaminase, EC 3.5.99.6
   D-Glucosamine 6-phosphate + H2O → D-Fructose 6-phosphate + Ammonium  (cytosol)
   Genes: WP_000766900.1 or WP_001237072.1 or ECAI27_RS01925

14. Glutamine-Fructose-6-Phosphate Transaminase, EC 2.6.1.16
   D-Fructose 6-phosphate + L-glutamine → D-Glucosamine 6-phosphate + L-glutamate  (cytosol)
   Genes: 1089445.3.990.peg

15. Hexosaminidase, EC 3.2.1.52
   N,N-diacetylchitobiose + H2O ⇌ 2 N-acetyl-D-glucosamine  (cytosol)
   Genes: WP_000529331.1

16. UDPglucosamine 4-epimerase
   UDP-glucosamine ⇌ UDP-galactosamine  (cytosol)
   Genes: WP_001265443.1 or ECAI27_RS14435

17. Hexokinase (D-Glucosamine:ATP), EC 2.7.1.1, 2.7.1.8
   ATP + D-Glucosamine → ADP + D-Glucosamine 6-phosphate + H+  (cytosol)
   Genes: WP_001208134.1 or ECAI27_RS18460

Genes: ECAI27_RS10170, WP_000090634.1, WP_000816471.1, WP_000224714.1, ECAI27_RS14140, WP_001324786.1, WP_000271168.1, ECAI27_RS01930, WP_000529331.1, ECAI27_RS14130, WP_000209015.1, ECAI27_RS14125, WP_001265443.1, ECAI27_RS14435, WP_000766900.1, WP_001237072.1, ECAI27_RS01925, 1089445.3.990.peg, WP_001208134.1, ECAI27_RS18460, ECAI27_RS13910, WP_000006625.1, ECAI27_RS13915, WP_000565966.1, ECAI27_RS13345, WP_000357259.1, ECAI27_RS14000, 1089445.3.991_5_4.peg